One subsystem of Brevibacterium_linens_Metacyc (JunGeng/Microbiota-D3), a genome-scale metabolic model of Brevibacterium linens: 3 reactions and 4 genes.

- 5-phospho-beta-D-ribosylamine + ATP + glycine -> N1-(5-phospho-beta-D-ribosyl)glycinamide + ADP + H+ + phosphate in the system. phosphoribosylaminemdashglycine ligase;phosphoribosylglycinamidine synthetase;phosphoribosylglycinamide ligase (EC 6.3.4.13), encoded by WP_062860926.1 or WP_062861326.1.
- 2-(formamido)-N1-(5-phospho-beta-D-ribosyl)acetamidine + ATP -> 5-amino-1-(5-phospho-beta-D-ribosyl)imidazole + ADP + H+ + phosphate in the system. phosphoribosylformylglycinamidine cyclo-ligase;phosphoribosylformylglycinamide cyclo-ligase;phosphoribosylaminoimidazole synthetase (EC 6.3.3.1), encoded by WP_062860938.1 or WP_062861326.1.
- 5-phospho-beta-D-ribosylamine + L-glutamate + diphosphate <-> L-glutamine + 5-phospho-alpha-D-ribose 1-diphosphate + H2O in the system. amidophosphoribosyltransferase;phosphoribosylpyrophosphate amidotransferase (EC 2.4.2.14), encoded by WP_062860937.1.

Genes: WP_062860926.1, WP_062861326.1, WP_062860938.1, WP_062860937.1

Subsystem: 5-aminoimidazole ribonucleotide biosynthesis II